Reactions with no subsystem in an organism or community that the file does not name (part 168 of 226)
Subsystem of Universal-model-MNXref-all (YunliEricHsieh/IMIC), a genome-scale metabolic model of an organism or community that the file does not name. It holds 64337 reactions.

46104. MNXR193715_c
   H(+) + UDP + beta-D-Glc-(1->6)-[beta-D-GlcA-(1->4)]-alpha-D-Gal-(1->6)-alpha-D-Man-(1->2)-alpha-D-Man-(1->3)-alpha-D-GalNAc-PP-Und <-> UDP-alpha-D-glucose + beta-D-GlcA-(1->4)-alpha-D-Gal-(1->6)-alpha-D-Man-(1->2)-alpha-D-Man-(1->3)-alpha-D-GalNAc-PP-Und  (cytosol)

46105. MNXR193975_c
   H(+) + UDP + beta-Glc-(1->4)-Kdo-(2->4)-Kdo-(2->6)-[lipid A] (Brucella) <-> UDP-alpha-D-glucose + alpha-Kdo-(2->4)-alpha-Kdo-(2->6)-lipid A (Brucella)  (cytosol)

46106. MNXR194137_c
   2 H(+) + UDP + carminate <-> UDP-alpha-D-glucose + kermesate  (cytosol)

46107. MNXR194138_c
   2 H(+) + UDP + flavokermesate 7-C-beta-D-glucoside <-> UDP-alpha-D-glucose + flavokermesate  (cytosol)

46108. MNXR194311_c
   L-threonyl-[protein] + UDP-alpha-D-glucose <-> UDP + 3-O-(alpha-D-glucosyl)-L-threonyl-[protein]  (cytosol)

46109. MNXR194374_c
   H(+) + UDP + trilobatin <-> UDP-alpha-D-glucose + phloretin  (cytosol)

46110. MNXR194590_c
   H(+) + UDP + tigogenin 3-O-beta-D-glucopyranoside <-> UDP-alpha-D-glucose + tigogenin  (cytosol)

46111. MNXR194591_c
   H(+) + UDP + tomatidine 3-O-beta-D-glucopyranoside <-> UDP-alpha-D-glucose + tomatidine  (cytosol)

46112. MNXR194605_c
   UDP + gypsogenin 28-beta-D-glucoside <-> UDP-alpha-D-glucose + gypsogenin  (cytosol)

46113. MNXR194606_c
   UDP + 16alpha-hydroxygypsogenate 28-beta-D-glucoside <-> UDP-alpha-D-glucose + 16alpha-hydroxygypsogenate  (cytosol)

46114. MNXR194607_c
   UDP + quillaic acid 28-beta-D-glucoside <-> UDP-alpha-D-glucose + quillate  (cytosol)

46115. MNXR194768_c
   UDP-alpha-D-glucose + Galactose-1-phosphate uridylyltransferase <-> alpha-D-glucose 1-phosphate + Enzyme-uridylyl complex  (cytosol)

46116. MNXR173562_c
   H(+) + beta-D-glucose + phosphoramidate <-> alpha-D-glucose 1-phosphate + NH4(+)  (cytosol)

46117. MNXR173563_c
   H(+) + alpha-D-glucose + phosphoramidate <-> alpha-D-glucose 1-phosphate + NH4(+)  (cytosol)

46118. MNXR175350_c
   alpha-D-glucose 1-phosphate + 1-4-beta-D-Glucan <-> a cellodextrin + phosphate  (cytosol)

46119. MNXR121612_c
   2 a cellodextrin <-> cellulose + H2O  (cytosol)

46120. MNXR174388_c
   a cellodextrin + H2O <-> beta-cellobiose  (cytosol)

46121. MNXR173320_c
   beta-cellobiose <-> H2O  (cytosol)

46122. MNXR176359_c
   beta-cellobiose <-> cellotetraose + H2O  (cytosol)

46123. MNXR187923_c
   CELLULOSE <-> cellotetraose  (cytosol)

46124. MNXR186607_c
   a cellodextrin + H2O <-> 2 beta-cellobiose  (cytosol)

46125. MNXR176741_c
   a cellodextrin <-> CELLULOSE  (cytosol)

46126. MNXR183900_c
   2 L-1-PHOSPHATIDYL-ETHANOLAMINE + CELLULOSE <-> 2 DIACYLGLYCEROL + phosphoethanolamine-cellulose  (cytosol)

46127. MNXR176322_c
   UDP + SULFOQUINOVOSYLDIACYLGLYCEROL <-> DIACYLGLYCEROL + UDP-alpha-D-6-sulfoquinovose  (cytosol)

46128. MNXR176346_c
   DIACYLGLYCEROL + a 1,2-diacyl-3-O-[beta-D-galactosyl-(1->6)-beta-D-galactosyl]-sn-glycerol <-> 2 D-Galactosyl-12-diacyl-glycerols  (cytosol)

46129. MNXR175453_c
   3-beta-D-galactosyl-sn-glycerol + 2 Carboxylates <-> D-Galactosyl-12-diacyl-glycerols + 2 H2O  (cytosol)

46130. MNXR175454_c
   ACYL1-6GALBETA1-3ACYL2GRO + a mono-beta-D-galactosylacylglycerol <-> 2 D-Galactosyl-12-diacyl-glycerols  (cytosol)

46131. MNXR177554_c
   DIACYLGLYCEROL + CPD-10364 <-> D-Galactosyl-12-diacyl-glycerols + a 1,2-diacyl-3-O-[beta-D-galactosyl-(1->6)-beta-D-galactosyl]-sn-glycerol  (cytosol)

46132. MNXR177614_c
   DIACYLGLYCEROL + Galactosyl-galactosyl-diacyl-glycerols <-> 2 D-Galactosyl-12-diacyl-glycerols  (cytosol)

46133. MNXR186396_c
   DIACYLGLYCEROL + Tetragalactosyldiacylglycerol <-> CPD-10364 + D-Galactosyl-12-diacyl-glycerols  (cytosol)

46134. MNXR186669_c
   D-Galactosyl-12-diacyl-glycerols <-> Glcbeta1->3acyl2Gro  (cytosol)

46135. MNXR176537_c
   CDP + L-PHOSPHATIDATE <-> CTP + DIACYLGLYCEROL  (cytosol)

46136. MNXR155394_c
   CDP-1,2-ditetradecanoylglycerol + diphosphate <-> 1,2-ditetradecanoyl-sn-glycerol 3-phosphate + CTP  (cytosol)

46137. MNXR155396_c
   CDP-1,2-ditetradecanoylglycerol + H2O <-> 1,2-ditetradecanoyl-sn-glycerol 3-phosphate + CMP  (cytosol)

46138. MNXR156024_c
   1,2-Diacyl-sn-glycerol ditetradecanoyl + ATP <-> 1,2-ditetradecanoyl-sn-glycerol 3-phosphate + ADP  (cytosol)

46139. MNXR159558_c
   1,2-ditetradecanoyl-sn-glycerol 3-phosphate + CoA <-> Myristoyl-CoA + 1-tetradecanoyl-sn-glycerol 3-phosphate  (cytosol)

46140. MNXR159573_c
   Holo[acp] + Myristoyl-CoA <-> Myristoyl-[acp] + CoA  (cytosol)

46141. MNXR159681_c
   Myristoyl-CoA + Sn-glycerol-3-phosphate <-> 1-tetradecanoyl-sn-glycerol 3-phosphate + CoA  (cytosol)

46142. MNXR159735_c
   Myristoyl-CoA + NAD(+) <-> NADH + Trans tetradec-2-enoyl-coa  (cytosol)

46143. MNXR163119_c
   (S)-3-Hydroxytetradecanoyl-CoA <-> Trans tetradec-2-enoyl-coa + H2O  (cytosol)

46144. MNXR162449_c
   CDP-ribitol + diphosphate <-> CTP + D-ribitol 5-phosphate  (cytosol)

46145. MNXR162586_c
   CDP-ribitol + diphosphate <-> D-ribitol 5-phosphate + CTP  (cytosol)

46146. MNXR165458_c
   CTP + an N-acylneuraminate <-> diphosphate + a CMP-N-acyl-beta-neuraminate  (cytosol)

46147. MNXR166077_c
   CMP + an N-acylneuraminate <-> a CMP-N-acyl-beta-neuraminate + H2O  (cytosol)

46148. MNXR165583_c
   dolichyl phosphate + CDP <-> di-trans,poly-cis-dolichol + CTP  (cytosol)

46149. MNXR165626_c
   dolichyl phosphate + H2O <-> di-trans,poly-cis-dolichol + phosphate  (cytosol)

46150. MNXR165822_c
   di-trans,poly-cis-dolichol + hexadecanoyl-CoA <-> dolichyl hexadecanoate + CoA  (cytosol)

46151. MNXR166958_c
   di-trans,poly-cis-dolichol + NADP(+) <-> di-trans,cis-polyprenol + NADPH  (cytosol)

46152. MNXR165664_c
   a tRNA precursor + 2 CTP + ATP <-> a tRNA with a 3' CCA end + 3 diphosphate  (cytosol)

46153. MNXR171420_c
   a tRNA with a 3' CCA end + diphosphate <-> a tRNA with a 3' CC end + ATP  (cytosol)

46154. MNXR171419_c
   a tRNA precursor + 2 CTP <-> a tRNA with a 3' CC end + 2 diphosphate  (cytosol)

46155. MNXR166276_c
   CTP + 3-deoxy-alpha-D-manno-oct-2-ulosonate <-> diphosphate + CMP-3-deoxy-beta-D-manno-octulosonate  (cytosol)

46156. MNXR150624_c
   H(+) + CMP + alpha-Kdo-(2->8)-[alpha-Kdo-(2->4)]-alpha-Kdo-(2->4)-alpha-Kdo-(2->6)-lipid IVA <-> CMP-3-deoxy-beta-D-manno-octulosonate + alpha-Kdo-(2->8)-alpha-Kdo-(2->4)-alpha-Kdo-(2->6)-lipid IVA  (cytosol)

46157. MNXR168716_c
   H(+) + CTP + 1-hexadecanoyl-2-(5Z,8Z,11Z,14Z-eicosatetraenoyl)-sn-glycero-3-phosphate <-> diphosphate + 1-hexadecanoyl-2-(5Z,8Z,11Z,14Z-eicosatetraenoyl)-sn-glycero-3-cytidine-5'-diphosphate  (cytosol)

46158. MNXR168717_c
   H(+) + CTP + 1,2-di-(5Z,8Z,11Z,14Z)-eicosatetraenoyl-sn-glycero-3-phosphate <-> diphosphate + 1,2-di-(5Z,8Z,11Z,14Z-eicosatetraenoyl)-sn-glycero-3-cytidine-5'-diphosphate  (cytosol)

46159. MNXR168718_c
   H(+) + CTP + 1-octadecanoyl-2-(9Z,12Z-octadecadienoyl)-sn-glycero-3-phosphate <-> diphosphate + 1-octadecanoyl-2-(9Z,12Z-octadecadienoyl)-sn-glycero-3-cytidine-5'-diphosphate  (cytosol)

46160. MNXR168720_c
   H(+) + CTP + 1-octadecanoyl-2-(4Z,7Z,10Z,13Z,16Z,19Z-docosahexaenoyl)-sn-glycero-3-phosphate <-> diphosphate + 1-octadecanoyl-2-(4Z,7Z,10Z,13Z,16Z,19Z-docosahexaenoyl)-sn-glycero-3-cytidine-5'-diphosphate  (cytosol)

46161. MNXR168721_c
   H(+) + CTP + 1,2-di-(9Z,12Z-octadecadienoyl)-sn-glycero-3-phosphate <-> diphosphate + 1,2-di-(9Z,12Z-octadecadienoyl)-sn-glycero-3-cytidine-5'-diphosphate  (cytosol)

46162. MNXR169352_c
   CDP + phytyl diphosphate <-> CTP + phytyl phosphate  (cytosol)

46163. MNXR170156_c
   CTP + alpha-D-ribose 5-phosphate <-> H(+) + diphosphate + CDP-D-ribose  (cytosol)

46164. MNXR170903_c
   H(+) + CTP + N(5)-phospho-L-glutamine <-> diphosphate + N(5)-(cytidine 5'-diphosphoramidyl)-L-glutamine  (cytosol)

46165. MNXR170904_c
   H(+) + L-glutamate + cytidine 5'-diphosphoramidate <-> N(5)-(cytidine 5'-diphosphoramidyl)-L-glutamine + H2O  (cytosol)

46166. MNXR172576_c
   diphosphate + CDP-L-glutamine <-> CTP + N(5)-phospho-L-glutamine  (cytosol)

46167. MNXR173114_c
   H(+) + CDP + beta-D-fructose 1,6-bisphosphate <-> CTP + beta-D-fructose 6-phosphate  (cytosol)

46168. MNXR173686_c
   2 CTP + ATP + tRNA precursor <-> 3 diphosphate + tRNA with a 3' CCA end  (cytosol)

46169. MNXR173689_c
   diphosphate + tRNA with a 3' CCA end <-> ATP + tRNA with a 3' CC end  (cytosol)

46170. MNXR173688_c
   CTP + tRNA with a 3' cytidine <-> diphosphate + tRNA with a 3' CC end  (cytosol)

46171. MNXR173687_c
   CTP + tRNA precursor <-> diphosphate + tRNA with a 3' cytidine  (cytosol)

46172. MNXR175261_c
   CTP + CPD-1119 <-> diphosphate + a CMP-N-acyl-neuraminate  (cytosol)

46173. MNXR147717_c
   CMP + an N-acylneuraminate <-> a CMP-N-acyl-neuraminate + H2O  (cytosol)

46174. MNXR174295_c
   CMP + CPD-1119 <-> a CMP-N-acyl-neuraminate + H2O  (cytosol)

46175. MNXR178120_c
   CTP + 1-(9Z)-octadecenoyl-2-hexadecanoyl-sn-glycero-3-phosphate <-> diphosphate + CDP-1-18:1(9Z)-2-16:0-glycerol  (cytosol)

46176. MNXR178187_c
   CMP + 1-oleoyl-2-hexadecanoyl-sn-glycero-3-phospho-(1'-sn-glycerol-3'-phosphate) <-> CDP-1-18:1(9Z)-2-16:0-glycerol + sn-glycerol 3-phosphate  (cytosol)

46177. MNXR157904_c
   Lysophosphatidic acid(plasmodium,C20:4) + CoA <-> (5Z,8Z,11Z,14Z)-eicosatetraenoyl-CoA + sn-glycerol 3-phosphate  (cytosol)

46178. MNXR167112_c
   (5Z,8Z,11Z,14Z)-eicosatetraenoyl-CoA + 1-hexadecanoyl-sn-glycero-3-phosphate <-> 1-hexadecanoyl-2-(5Z,8Z,11Z,14Z-eicosatetraenoyl)-sn-glycero-3-phosphate + CoA  (cytosol)

46179. MNXR167790_c
   H(+) + ADP + 1-hexadecanoyl-2-(5Z,8Z,11Z,14Z-eicosatetraenoyl)-sn-glycero-3-phosphate <-> ATP + 1-hexadecanoyl-2-(5Z,8Z,11Z,14Z-eicosatetraenoyl)-sn-glycerol  (cytosol)

46180. MNXR168305_c
   1-hexadecanoyl-2-(5Z,8Z,11Z,14Z-eicosatetraenoyl)-sn-glycerol + phosphate <-> 1-hexadecanoyl-2-(5Z,8Z,11Z,14Z-eicosatetraenoyl)-sn-glycero-3-phosphate + H2O  (cytosol)

46181. MNXR167209_c
   (5Z,8Z,11Z,14Z)-eicosatetraenoyl-CoA + 1-octadecanoyl-sn-glycero-3-phospho-(1D-myo-inositol) <-> CoA + 1-octadecanoyl-2-(5Z,8Z,11Z,14Z-eicosatetraenoyl)-sn-glycero-3-phospho-(1D-myo-inositol)  (cytosol)

46182. MNXR167800_c
   H(+) + ADP + 1-octadecanoyl-2-(5Z,8Z,11Z,14Z)-eicosatetraenoyl-sn-glycero-3-phospho-1D-myo-inositol 5-phosphate <-> ATP + 1-octadecanoyl-2-(5Z,8Z,11Z,14Z-eicosatetraenoyl)-sn-glycero-3-phospho-(1D-myo-inositol)  (cytosol)

46183. MNXR167964_c
   H(+) + 1-octadecanoyl-sn-glycero-3-phospho-(1D-myo-inositol) + (5Z,8Z,11Z,14Z)-eicosatetraenoate <-> 1-octadecanoyl-2-(5Z,8Z,11Z,14Z-eicosatetraenoyl)-sn-glycero-3-phospho-(1D-myo-inositol) + H2O  (cytosol)

46184. MNXR171964_c
   1-octadecanoyl-2-(15-hydroperoxy-5Z,8Z,11Z,13E-eicosatetraenoyl)-sn-glycero-3-phospho-(1D-myo-inositol) <-> O2 + 1-octadecanoyl-2-(5Z,8Z,11Z,14Z-eicosatetraenoyl)-sn-glycero-3-phospho-(1D-myo-inositol)  (cytosol)

46185. MNXR167250_c
   (5Z,8Z,11Z,14Z)-eicosatetraenoyl-CoA + a 1-acyl-sn-glycero-3-phospho-(1D-myo-inositol) <-> a 1-acyl-2-(5Z,8Z,11Z,14Z-eicosatetraenoyl)-sn-glycero-3-phospho-(1D-myo-inositol) + CoA  (cytosol)

46186. MNXR164881_c
   a 1-acyl-2-(5Z,8Z,11Z,14Z-eicosatetraenoyl)-sn-glycero-3-phospho-(1D-myo-inositol) + ATP <-> ADP + a 1-acyl-2-arachidonoyl-phosphatidylinositol 4-phosphate  (cytosol)

46187. MNXR171965_c
   a 1-acyl-2-(15-hydroperoxy-5Z,8Z,11Z,13E-eicosatetraenoyl)-sn-glycero-3-phospho-(1D-myo-inositol) <-> a 1-acyl-2-(5Z,8Z,11Z,14Z-eicosatetraenoyl)-sn-glycero-3-phospho-(1D-myo-inositol) + O2  (cytosol)

46188. MNXR167297_c
   (5Z,8Z,11Z,14Z)-eicosatetraenoyl-CoA + 1-(9Z-octadecenoyl)-sn-glycero-3-phospho-L-serine <-> CoA + 1-(9Z-octadecenoyl)-2-(5Z,8Z,11Z,14Z-eicosatetraenoyl)-sn-glycero-3-phospho-L-serine  (cytosol)

46189. MNXR167301_c
   (5Z,8Z,11Z,14Z)-eicosatetraenoyl-CoA + 1-(9Z-octadecenoyl)-sn-glycero-3-phosphocholine <-> 1-(9Z)-octadecenoyl-2-(5Z,8Z,11Z,14Z)-icosatetraenoyl-sn-glycero-3-phosphocholine + CoA  (cytosol)

46190. MNXR167310_c
   (5Z,8Z,11Z,14Z)-eicosatetraenoyl-CoA + a 1-acyl-sn-glycero-3-phosphate <-> a 1-acyl-2-(5Z,8Z,11Z,14Z)-eicosatetraenoyl-sn-glycero-3-phosphate + CoA  (cytosol)

46191. MNXR164887_c
   a 1-acyl-2-(5Z,8Z,11Z,14Z)-eicosatetraenoyl-sn-glycero-3-phosphate + H2O <-> an 1-acyl-2-arachidonoyl-sn-glycerol + phosphate  (cytosol)

46192. MNXR167311_c
   (5Z,8Z,11Z,14Z)-eicosatetraenoyl-CoA + 1-(9Z-octadecenoyl)-sn-glycero-3-phosphate <-> 1-(9Z)-octadecenoyl-2-(5Z,8Z,11Z,14Z)-eicosatetraenoyl-sn-glycero-3-phosphate + CoA  (cytosol)

46193. MNXR167314_c
   1-(5Z,8Z,11Z,14Z-eicosatetraenoyl)-sn-glycero-3-phosphate + CoA <-> (5Z,8Z,11Z,14Z)-eicosatetraenoyl-CoA + sn-glycerol 3-phosphate  (cytosol)

46194. MNXR167317_c
   (5Z,8Z,11Z,14Z)-eicosatetraenoyl-CoA + 1-dodecanoyl-sn-glycero-3-phosphocholine <-> 1-dodecanoyl-2-(5Z,8Z,11Z,14Z)-eicosatetraenoyl-sn-glycero-3-phosphocholine + CoA  (cytosol)

46195. MNXR167318_c
   (5Z,8Z,11Z,14Z)-eicosatetraenoyl-CoA + 1-eicosanoyl-sn-glycero-3-phosphocholine <-> 1-eicosanoyl-2-(5Z,8Z,11Z,14Z)-eicosatetraenoyl-sn-glycero-3-phosphocholine + CoA  (cytosol)

46196. MNXR167328_c
   (5Z,8Z,11Z,14Z)-eicosatetraenoyl-CoA + 1-hexadecanoyl-sn-glycero-3-phospho-L-serine <-> CoA + 1-hexadecanoyl-2-(5Z,8Z,11Z,14Z-eicosatetraenoyl)-sn-glycero-3-phospho-L-serine  (cytosol)

46197. MNXR167958_c
   H(+) + hexadecanoate + 2-(5Z,8Z,11Z,14Z)-eicosatetraenoyl-sn-glycero-3-phospho-L-serine <-> 1-hexadecanoyl-2-(5Z,8Z,11Z,14Z-eicosatetraenoyl)-sn-glycero-3-phospho-L-serine + H2O  (cytosol)

46198. MNXR167332_c
   (5Z,8Z,11Z,14Z)-eicosatetraenoyl-CoA + a 1-acyl-sn-glycero-3-phospho-L-serine <-> 1-acyl-2-(5Z,8Z,11Z,14Z-eicosatetraenoyl)-sn-glycero-3-phospho-L-serine + CoA  (cytosol)

46199. MNXR167333_c
   (5Z,8Z,11Z,14Z)-eicosatetraenoyl-CoA + a 1-acyl-sn-glycero-3-phosphoethanolamine <-> 1-acyl-2-(5Z,8Z,11Z,14Z)-eicosatetraenoyl-sn-glycero-3-phosphoethanolamine + CoA  (cytosol)

46200. MNXR167851_c
   (5Z,8Z,11Z,14Z)-eicosatetraenoate + a 1-acyl-sn-glycero-3-phosphoethanolamine <-> 1-acyl-2-(5Z,8Z,11Z,14Z)-eicosatetraenoyl-sn-glycero-3-phosphoethanolamine + H2O  (cytosol)

46201. MNXR167346_c
   (5Z,8Z,11Z,14Z)-eicosatetraenoyl-CoA + 1-O-(1Z-alkenyl)-sn-glycero-3-phosphoethanolamine <-> 1-O-(1Z)-alkenyl-2-(5Z,8Z,11Z,14Z)-eicosatetraenoyl-sn-glycero-3-phosphoethanolamine + CoA  (cytosol)

46202. MNXR167372_c
   (5Z,8Z,11Z,14Z)-eicosatetraenoyl-CoA + 1-O-octadecyl-sn-glycero-3-phosphocholine <-> CoA + 1-O-octadecyl-2-(5Z,8Z,11Z,14Z)-eicosatetraenoyl-sn-glycero-3-phosphocholine  (cytosol)

46203. MNXR167379_c
   (5Z,8Z,11Z,14Z)-eicosatetraenoyl-CoA + 1-octadecanoyl-sn-glycero-3-phospho-(1'-sn-glycerol) <-> CoA + 1-octadecanoyl-2-(5Z,8Z,11Z,14Z-eicosatetraenoyl)-sn-glycero-3-phospho-(1'-sn-glycerol)  (cytosol)

46204. MNXR167410_c
   (5Z,8Z,11Z,14Z)-eicosatetraenoyl-CoA + 2-(9Z-octadecenoyl)-glycerol <-> 1-(5Z,8Z,11Z,14Z)-eicosatetraenoyl-2-(9Z)-octadecenoyl-sn-glycerol + CoA  (cytosol)

46205. MNXR167495_c
   (5Z,8Z,11Z,14Z)-eicosatetraenoyl-CoA + 1'-[1,2-diacyl-sn-glycero-3-phospho],3'-[1-acyl-sn-glycero-3-phospho]-glycerol <-> 1'-[1,2-diacyl-sn-glycero-3-phospho],3'-[1-acyl,2-(5Z,8Z,11Z,14Z)-eicosatetraenoyl-sn-glycero-3-phospho]-glycerol + CoA  (cytosol)

46206. MNXR167496_c
   (5Z,8Z,11Z,14Z)-eicosatetraenoyl-CoA + 1',3'-bis-[1-acyl-sn-glycero-3-phospho]-glycerol <-> 1'-[1-acyl-2-(5Z,8Z,11Z,14Z)-eicosatetraenoyl-sn-glycero-3-phospho],3'-[1-acyl,2-hydroxy-sn-glycero-3-phospho]-glycerol + CoA  (cytosol)

46207. MNXR168134_c
   (5Z,8Z,11Z,14Z)-eicosatetraenoyl-CoA + 1-(9Z-octadecenoyl)-sn-glycero-3-phospho-(1D-myo-inositol) <-> CoA + 1-(9Z-octadecenoyl)-2-(5Z,8Z,11Z,14Z-eicosatetraenoyl)-sn-glycero-3-phospho-1D-myo-inositol  (cytosol)

46208. MNXR168135_c
   1-heptadecanoyl-sn-glycero-3-phosphate + (5Z,8Z,11Z,14Z)-eicosatetraenoyl-CoA <-> 1-heptadecanoyl-2-(5Z,8Z,11Z,14Z)-eicosatetraenoyl-sn-glycero-3-phosphate + CoA  (cytosol)

46209. MNXR168665_c
   (5Z,8Z,11Z,14Z)-eicosatetraenoyl-CoA + 1-O-(9Z-octadecenyl)-sn-glycero-3-phosphate <-> 1-O-(9Z-octadecenyl)-2-(5Z,8Z,11Z,14Z-eicosatetraenoyl)-sn-glycero-3-phosphate + CoA  (cytosol)

46210. MNXR169679_c
   (5Z,8Z,11Z,14Z)-eicosatetraenoyl-CoA + serotonin <-> H(+) + N-[(5Z,8Z,11Z,14Z)-eicosatetraenoyl]-serotonin + CoA  (cytosol)

46211. MNXR171370_c
   L-cysteinyl-[protein] + (5Z,8Z,11Z,14Z)-eicosatetraenoyl-CoA <-> S-(5Z,8Z,11Z,14Z-eicosatetraenoyl)-L-cysteinyl-[protein] + CoA  (cytosol)

46212. MNXR187232_c
   (8Z,11Z,14Z)-eicosatrienoyl-CoA + 2 FERROCYTOCHROME-B5 + O2 <-> (5Z,8Z,11Z,14Z)-eicosatetraenoyl-CoA + 2 FERRICYTOCHROME-B5 + 2 H2O  (cytosol)

46213. MNXR189070_c
   cholesteryl (5Z,8Z,11Z,14Z)-eicosatetraenoate + CoA <-> (5Z,8Z,11Z,14Z)-eicosatetraenoyl-CoA + cholesterol  (cytosol)

46214. MNXR191026_c
   diphosphate + (5Z,8Z,11Z,14Z)-eicosatetraenoyl-CoA + AMP <-> (5Z,8Z,11Z,14Z)-eicosatetraenoate + ATP + CoA  (cytosol)

46215. MNXR167810_c
   H(+) + (5Z,8Z,11Z,14Z)-eicosatetraenoate + 1-hexadecanoyl-sn-glycero-3-phosphoethanolamine <-> 1-hexadecanoyl-2-(5Z,8Z,11Z,14Z-eicosatetraenoyl)-sn-glycero-3-phosphoethanolamine + H2O  (cytosol)

46216. MNXR167836_c
   H(+) + (5Z,8Z,11Z,14Z)-eicosatetraenoate + 1-(1Z-hexadecenyl)-sn-glycero-3-phosphocholine <-> 1-O-(1Z)-hexadecenyl-2 (5Z,8Z,11Z,14Z)-eicosatetraenoyl-sn-glycero-3-phosphocholine + H2O  (cytosol)

46217. MNXR167852_c
   (5Z,8Z,11Z,14Z)-eicosatetraenoate + a 1-acyl-sn-glycero-3-phosphocholine <-> 1-acyl-2-(5Z,8Z,11Z,14Z-eicosatetraenoyl)-sn-glycero-3-phosphocholine + H2O  (cytosol)

46218. MNXR167868_c
   1-hexadecanoylglycerone 3-phosphate + (5Z,8Z,11Z,14Z)-eicosatetraenoate <-> hexadecanoate + 1-(5Z,8Z,11Z,14Z-eicosatetraenoyl)-glycerone 3-phosphate  (cytosol)

46219. MNXR167464_c
   H(+) + hexadecanoate + 2,3-di-(9Z)-octadecenoyl-sn-glycerol <-> 1-hexadecanoyl-2,3-di-(9Z)-octadecenoyl-sn-glycerol + H2O  (cytosol)

46220. MNXR167498_c
   H(+) + (9Z)-octadecenoate + 1-hexadecanoyl-3-(9Z)-octadecenoyl-sn-glycerol <-> 1-hexadecanoyl-2,3-di-(9Z)-octadecenoyl-sn-glycerol + H2O  (cytosol)

46221. MNXR167524_c
   H(+) + hexadecanoate + 2-(9Z-octadecenoyl)-sn-glycero-3-phosphocholine <-> 1-hexadecanoyl-2-(9Z-octadecenoyl)-sn-glycero-3-phosphocholine + H2O  (cytosol)

46222. MNXR167523_c
   H(+) + (9Z)-octadecenoate + 1-hexadecanoyl-sn-glycero-3-phosphocholine <-> 1-hexadecanoyl-2-(9Z-octadecenoyl)-sn-glycero-3-phosphocholine + H2O  (cytosol)

46223. MNXR168408_c
   1-hexadecanoyl-sn-glycero-3-phosphocholine + 1,2-di-(9Z-octadecenoyl)-sn-glycero-3-phosphocholine <-> 1-hexadecanoyl-2-(9Z-octadecenoyl)-sn-glycero-3-phosphocholine + 1-(9Z-octadecenoyl)-sn-glycero-3-phosphocholine  (cytosol)

46224. MNXR170243_c
   CDP-choline + 1-hexadecanoyl-2-(9Z-octadecenoyl)-sn-glycerol <-> H(+) + CMP + 1-hexadecanoyl-2-(9Z-octadecenoyl)-sn-glycero-3-phosphocholine  (cytosol)

46225. MNXR170735_c
   H(+) + 1-hexadecanoyl-sn-glycero-3-phosphocholine + N,1,2-tri-(9Z-octadecenoyl)-sn-glycero-3-phosphoethanolamine <-> 1-hexadecanoyl-2-(9Z-octadecenoyl)-sn-glycero-3-phosphocholine + 1,2-di-(9Z-octadecenoyl)-sn-glycero-3-phosphoethanolamine  (cytosol)

46226. MNXR176399_c
   1-hexadecanoyl-2-(9Z,12Z-octadecadienoyl)-sn-glycero-3-phosphocholine <-> 1-hexadecanoyl-2-(9Z-octadecenoyl)-sn-glycero-3-phosphocholine  (cytosol)

46227. MNXR186619_c
   1-hexadecanoyl-2-(9Z,12Z-octadecadienoyl)-sn-glycero-3-phosphocholine + 2 FERRICYTOCHROME-B5 + 2 H2O <-> 1-hexadecanoyl-2-(9Z-octadecenoyl)-sn-glycero-3-phosphocholine + 2 FERROCYTOCHROME-B5 + O2  (cytosol)

46228. MNXR186443_c
   CPD3DJ-82 + 2 FERROCYTOCHROME-B5 + O2 <-> 2 FERRICYTOCHROME-B5 + a (2'R)-2'-hydroxydihydroceramide + H2O  (cytosol)

46229. MNXR186469_c
   4alpha-carboxy-5alpha-cholesta-7,24-dien-3beta-ol + 6 FERRICYTOCHROME-B5 + 4 H2O <-> 6 FERROCYTOCHROME-B5 + 3 O2 + 4alpha-methyl-5alpha-cholesta-7,24-dien-3beta-ol  (cytosol)

46230. MNXR186491_c
   2 FERRICYTOCHROME-B5 + 7-dehydrocholesterol + 2 H2O <-> 2 FERROCYTOCHROME-B5 + O2 + 5alpha-cholest-7-en-3beta-ol  (cytosol)

46231. MNXR186497_c
   3beta-hydroxy-4beta-methyl-5alpha-cholest-7-ene-4alpha-carbaldehyde + 2 FERRICYTOCHROME-B5 + 2 H2O <-> 4beta-hydroxymethyl-4alpha-methyl-5alpha-cholest-7-en-3beta-ol + 2 FERROCYTOCHROME-B5 + O2  (cytosol)

46232. MNXR164589_c
   H(+) + NADH + 4beta-hydroxymethyl-4alpha-methyl-5alpha-cholest-7-en-3beta-ol + O2 <-> NAD(+) + 3beta-hydroxy-4alpha-methyl-5alpha-cholest-7-ene-4beta-carbaldehyde + 2 H2O  (cytosol)

46233. MNXR164590_c
   H(+) + NADH + O2 + 3beta-hydroxy-4alpha-methyl-5alpha-cholest-7-ene-4beta-carbaldehyde <-> 3beta-hydroxy-4alpha-methyl-5alpha-cholest-7-ene-4beta-carboxylic acid + NAD(+) + H2O  (cytosol)

46234. MNXR164591_c
   3 H(+) + 3 NADH + 4,4-dimethyl-5alpha-cholest-7-en-3beta-ol + 3 O2 <-> 3beta-hydroxy-4alpha-methyl-5alpha-cholest-7-ene-4beta-carboxylic acid + 3 NAD(+) + 4 H2O  (cytosol)

46235. MNXR158980_c
   L-iditol + NAD(+) <-> NADH + L Sorbose  (cytosol)

46236. MNXR159085_c
   2-Isocaproyl-CoA + NAD(+) <-> NADH + 2-Isocaprenoyl-CoA  (cytosol)

46237. MNXR157987_c
   (R)-2-hydroxyisocaproyl-CoA <-> 2-Isocaprenoyl-CoA + H2O  (cytosol)

46238. MNXR159754_c
   H(+) + NADH + 2,3-Dihydro-1H-Indole-5,6-Dione <-> leukoaminochrome + NAD(+)  (cytosol)

46239. MNXR183916_c
   2-Descarboxy-betanidin + a reduced unknown two electron carrier + H2O <-> betalamic acid + leukoaminochrome + Acceptor  (cytosol)

46240. MNXR112330_c
   H(+) + 4-(L-alanin-3-yl)-2-hydroxy-cis,cis-muconate 6-semialdehyde <-> betalamic acid + H2O  (cytosol)

46241. MNXR172766_c
   Reduced acceptor + (11Z,14Z)-eicosadienoate + 2 O2 <-> Unknown + Acceptor + H2O  (cytosol)

46242. MNXR133327_c
   Unknown <-> 2-Deoxy-2-fluoro-alpha-D-mannosyl fluoride + H2O  (cytosol)

46243. MNXR133333_c
   Unknown <-> 5-Fluoro-beta-L-gulosyl fluoride + H2O  (cytosol)

46244. MNXR133401_c
   Unknown + Te-Adenosyl-L-tellurohomocysteine <-> 2-Oleoyl-1-stearoyl-sn-glycero-3-phosphoglycerol + Te-Adenosyl-L-telluromethionine  (cytosol)

46245. MNXR133659_c
   Unknown + H2O2 <-> 3-chlorolactic acid + O2  (cytosol)

46246. MNXR134111_c
   3-chlorolactic acid + O2 <-> H(+) + compound 0039890 + H2O2  (cytosol)

46247. MNXR133661_c
   Unknown + H2O2 <-> L-leucine + O2  (cytosol)

46248. MNXR116387_c
   L-leucine + ATP + a jasmonate <-> H(+) + diphosphate + a jasmonoyl-L-leucine + AMP  (cytosol)

46249. MNXR119720_c
   L-leucine + arginomycin <-> L-leucyl-arginomycin + H2O  (cytosol)

46250. MNXR119723_c
   L-leucine + blasticidin S <-> L-leucyl-blasticidin S + H2O  (cytosol)

46251. MNXR119725_c
   L-leucine + demethylblasticidin S + ATP <-> H(+) + L-leucyl-demethyl-blasticidin S + ADP + phosphate  (cytosol)

46252. MNXR120263_c
   L-leucine + an R-Hmp-MeVal-Phe-MePhe-Pro-alle-MeVal-[acp] + ATP <-> diphosphate + an R-Hmp-MeVal-Phe-MePhe-Pro-alle-MeVal-Leu-[acp] + AMP  (cytosol)

46253. MNXR120735_c
   L-leucine + a PhsC non-ribosomal peptide synthase + N-acetyldemethylphosphinothricinyl-L-alanyl-[PhsB non-ribosomal peptide synthase] + ATP <-> diphosphate + a PhsB non-ribosomal peptide synthase + N-acetyldemethylphosphinothricinyl-L-alanyl-L-leucyl-[PhsC non-ribosomal peptide synthase] + AMP  (cytosol)

46254. MNXR120736_c
   a PhsC non-ribosomal peptide synthase + N-acetyldemethylphosphinothricyl-L-alanyl-L-leucine <-> N-acetyldemethylphosphinothricinyl-L-alanyl-L-leucyl-[PhsC non-ribosomal peptide synthase] + H2O  (cytosol)

46255. MNXR186892_c
   N-acetyldemethylphosphinothricinyl-L-alanyl-L-leucyl-[PhsC non-ribosomal peptide synthase] + H2O <-> N-acetyldemethylphosphinothricyl-L-alanyl-L-leucine + ACP  (cytosol)

46256. MNXR178363_c
   E2O-MONOMER + LIPOYL-ACP <-> SUCB-LIPOATE + ACP  (cytosol)

46257. MNXR178365_c
   diphosphate + SUCB-LIPOATE + AMP <-> ATP + E2O-MONOMER + (R)-lipoate  (cytosol)

46258. MNXR159198_c
   Lipoyl-adenylate + diphosphate <-> ATP + (R)-lipoate  (cytosol)

46259. MNXR163841_c
   Glycine cleavage system H + ATP + (R)-lipoate <-> diphosphate + AMP + Lipoylprotein  (cytosol)

46260. MNXR163853_c
   Lipoyl-carrier protein E2 + ATP + (R)-lipoate <-> diphosphate + AMP + Enzyme N6-(lipoyl)lysine  (cytosol)

46261. MNXR163843_c
   Lipoyl-carrier protein E2 + Dihydrolipoyl-AMP <-> AMP + Enzyme N6-(lipoyl)lysine  (cytosol)

46262. MNXR163854_c
   Lipoyl-carrier protein E2 + (R)-lipoyl-5'-AMP <-> AMP + Enzyme N6-(lipoyl)lysine  (cytosol)

46263. MNXR192732_c
   ROH + Enzyme N6-(lipoyl)lysine + H2O <-> ROOH + Enzyme N6-(dihydrolipoyl)lysine  (cytosol)

46264. MNXR192716_c
   NADH + ROOH <-> ROH + NAD(+) + H2O  (cytosol)

46265. MNXR150349_c
   D-mannose + ROH <-> beta-D-Mannoside + H2O  (cytosol)

46266. MNXR150350_c
   D-mannose + ROH <-> beta-D-Mannoside + H2O  (cytosol)

46267. MNXR173578_c
   alpha-D-mannopyranose + ROH <-> beta-D-Mannoside + H2O  (cytosol)

46268. MNXR173579_c
   ROH + beta-D-mannose <-> beta-D-Mannoside + H2O  (cytosol)

46269. MNXR159810_c
   (S)-3-Hydroxyoctanoyl-CoA + NAD(+) <-> NADH + 3-oxooctanoyl-CoA  (cytosol)

46270. MNXR162952_c
   Hexacosanoyl-CoA + acetyl-CoA <-> 3-oxooctanoyl-CoA + CoA  (cytosol)

46271. MNXR176481_c
   H(+) + NADH + 3-oxooctanoyl-CoA <-> (2E)-octenoyl-CoA + NAD(+) + H2O  (cytosol)

46272. MNXR163362_c
   octanoyl-CoA + ubiquinone-10 <-> (2E)-octenoyl-CoA + ubiquinol-10  (cytosol)

46273. MNXR187000_c
   (2E)-octenoyl-CoA + N-(3-aminopropyl)hydroxylamine <-> CoA + N3-oct-2-enoyl-N3-hydroxy-1,3-diaminopropane  (cytosol)

46274. MNXR183598_c
   citrate + ATP + N3-oct-2-enoyl-N3-hydroxy-1,3-diaminopropane <-> H(+) + diphosphate + AMP + N1-citryl-N3-oct-2-enoyl-N3-hydroxy-1,3-diaminopropane  (cytosol)

46275. MNXR184698_c
   H(+) + diphosphate + AMP + acinetoferrin <-> ATP + N1-citryl-N3-oct-2-enoyl-N3-hydroxy-1,3-diaminopropane + N3-oct-2-enoyl-N3-hydroxy-1,3-diaminopropane  (cytosol)

46276. MNXR192338_c
   octanoyl-CoA + NADP(+) <-> H(+) + (2E)-octenoyl-CoA + NADPH  (cytosol)

46277. MNXR192397_c
   H(+) + octanoyl-CoA + FAD <-> FADH2 + (2E)-octenoyl-CoA  (cytosol)

46278. MNXR160149_c
   NADH + Trans Octadec 2 enoyl acyl carrier protein <-> Octadecanoyl acyl carrier protein + NAD(+)  (cytosol)

46279. MNXR160159_c
   octanoyl-CoA + NAD(+) <-> NADH + Trans oct-2-enoyl-coa  (cytosol)

46280. MNXR163024_c
   (S)-3-Hydroxyoctanoyl-CoA <-> Trans oct-2-enoyl-coa + H2O  (cytosol)

46281. MNXR160174_c
   NADH + 2-methylbutanoyl-CoA + CO2 <-> (S)-3-methyl-2-oxopentanoate + CoA + NAD(+)  (cytosol)

46282. MNXR172517_c
   H(+) + (S)-3-methyl-2-oxopentanoate + NADPH <-> (R)-2-hydroxy-3-methylpentanoate + NADP(+)  (cytosol)

46283. MNXR172518_c
   H(+) + NADH + (S)-3-methyl-2-oxopentanoate <-> (R)-2-hydroxy-3-methylpentanoate + NAD(+)  (cytosol)

46284. MNXR160190_c
   N5 hydroxyL ornithine + NAD(+) + H2O <-> NADH + O2 + L-ornithine  (cytosol)

46285. MNXR163495_c
   (3R)-3-Hydroxyacyl-[acyl-carrier protein] + L-ornithine <-> Acyl-carrier protein + Lyso-ornithine lipid  (cytosol)

46286. MNXR163514_c
   4-hydroxybenzoyl-5'-AMP + Acyl-carrier protein <-> AMP + 4-Hydroxybenzoyl-[acp]  (cytosol)

46287. MNXR163394_c
   9 malonyl-CoA + 18 NADPH + 4-Hydroxybenzoyl-[acp] <-> 9 CO2 + 18 NADP(+) + 9 CoA + 19-(4-Hydroxyphenyl)nonadecanoyl-[acp] + 9 H2O  (cytosol)

46288. MNXR163497_c
   H(+) + O2 + NADPH + omega-(Methylthio)alkyl-glucosinolate <-> NADP(+) + omega-(Methylsulfinyl)alkyl-glucosinolate + H2O  (cytosol)

46289. MNXR163516_c
   H(+) + NADPH + (3R)-2'-Hydroxyisoflavanone <-> NADP(+) + (4R)-4,2'-Dihydroxyisoflavan  (cytosol)

46290. MNXR163536_c
   Isonicotinoyl-NADP adduct <-> NADP(+) + Isonicotinoyl radical  (cytosol)

46291. MNXR163764_c
   dolichol + NADP(+) <-> H(+) + ditrans,polycis-polyprenol + NADPH  (cytosol)

46292. MNXR163799_c
   H(+) + CO2 + NADPH + 4alpha-Methyl-3-oxosteroid <-> NADP(+) + 3beta-Hydroxy-4alpha-methylsteroid-4beta-carboxylate  (cytosol)

46293. MNXR163811_c
   Palmitoyl-[(hydroxy)phthioceranic acid synthase] + 8 (S)-methylmalonyl-CoA + 16 NADPH <-> 8 CO2 + 16 NADP(+) + 8 CoA + C40-Phthioceranyl-[(hydroxy)phthioceranic acid synthase] + 8 H2O  (cytosol)

46294. MNXR163812_c
   Palmitoyl-[(hydroxy)phthioceranic acid synthase] + 7 (S)-methylmalonyl-CoA + 14 NADPH <-> 7 CO2 + 14 NADP(+) + 7 CoA + C37-Phthioceranyl-[(hydroxy)phthioceranic acid synthase] + 7 H2O  (cytosol)

46295. MNXR163821_c
   H(+) + CO2 + 3-Oxosteroid + NADPH <-> NADP(+) + 3beta-Hydroxysteroid-4alpha-carboxylate  (cytosol)

46296. MNXR163915_c
   a 7,8-dihydrofolate + NADP(+) <-> a folate + NADPH  (cytosol)

46297. MNXR163946_c
   delta-anaerubin + NADP(+) <-> H(+) + NADPH + anaerobilin  (cytosol)

46298. MNXR163947_c
   H(+) + NADPH + anaerobilin <-> NADP(+) + beta-anaerubin  (cytosol)

46299. MNXR163992_c
   NADP(+) + a (2R,3S)-2-alkyl-3-hydroxyalkanoate <-> NADPH + an (2R)-2-alkyl-3-oxoalkanoate  (cytosol)

46300. MNXR164062_c
   NADP(+) + a (4R)-4,2'-dihydroxyisoflavan <-> NADPH + a (3R)-2'-hydroxyisoflavanone  (cytosol)

46301. MNXR164236_c
   (R)-coclaurine + NADP(+) <-> H(+) + NADPH + (4'R)-11'-hydroxy-10'-methoxy-5'-azaspiro[cyclohexane-1,2'-tricyclo[6.3.1.04,12]dodecane]-'(12'),2,5,8',10'-pentaen-4-one  (cytosol)

46302. MNXR184185_c
   2 H(+) + NADPH + (4'R)-11'-hydroxy-10'-methoxy-5'-azaspiro[cyclohexane-1,2'-tricyclo[6.3.1.04,12]dodecane]-'(12'),2,5,8',10'-pentaen-4-one <-> NADP(+) + (S)-coclaurine  (cytosol)

46303. MNXR164527_c
   16R,19E-isositsirikine + NADP(+) <-> H(+) + 19E-geissoschizine + NADPH  (cytosol)

46304. MNXR164528_c
   H(+) + 19E-geissoschizine + NADPH <-> NADP(+) + (16R,19Z)-isositsirikine  (cytosol)

46305. MNXR164536_c
   H(+) + vomilenine + NADPH <-> NADP(+) + (20alphaS)-19,20--dihydrovomilenine  (cytosol)

46306. MNXR164537_c
   H(+) + NADPH + (20alphaS)-19,20--dihydrovomilenine <-> NADP(+) + 17-O-acetylnorajmaline  (cytosol)

46307. MNXR164657_c
   a holo-[aureothin polyketide synthase] + malonyl-CoA + 4 (S)-methylmalonyl-CoA + 4 NADPH + 4-nitrobenzoyl-CoA <-> 5 CO2 + 4 NADP(+) + 6 CoA + (8E,10E)-2,4,8,10-tetramethyl-11-(4-nitrophenyl)-3,5-dioxoundeca-8,10-dienoyl-[aureothin polyketide synthase] + 3 H2O  (cytosol)

46308. MNXR164670_c
   a holo-[spectinabilin polyketide synthase] + malonyl-CoA + 6 (S)-methylmalonyl-CoA + 6 NADPH + 4-nitrobenzoyl-CoA <-> 7 CO2 + 6 NADP(+) + 8 CoA + (2Z,4Z,8E,10E,12E,14E)-3,5-dihydroxy-2,4,8,10,12,14-hexamethyl-15-(4-nitrophenyl)pentadeca-2,4,8,10,12,14-hexaenoyl-[spectinabilin polyketide synthase] + 5 H2O  (cytosol)

46309. MNXR164686_c
   H(+) + NADPH + (11R)-dihydroartemisinic aldehyde <-> NADP(+) + (11R)-dihydroartemisinic alcohol  (cytosol)

46310. MNXR164699_c
   7-(5-amino-3,6-dioxocyclohexa-1,4-dien-1-yl)-7-hydroxy-2,6-dimethyl-3,5-dioxoheptanoyl-[streptovaricin PKS] + malonyl-CoA + 6 (S)-methylmalonyl-CoA + 6 NADPH <-> an undecaketide-[rifamycin-PKS] + 7 CO2 + 6 NADP(+) + 7 CoA + 3 H2O  (cytosol)

46311. MNXR177514_c
   malonyl-CoA + 5 (S)-methylmalonyl-CoA + Rifamycin-Cyc-Pentaketide-Acps + 4 NADPH <-> an undecaketide-[rifamycin-PKS] + 6 CO2 + 4 NADP(+) + 6 CoA + 2 H2O  (cytosol)

46312. MNXR187067_c
   malonyl-CoA + 5 (S)-methylmalonyl-CoA + Rifamycin-Cyc-Pentaketide-Acps + 6 NADPH <-> an undecaketide-[rifamycin-PKS] + 6 CO2 + 6 NADP(+) + 6 CoA + 2 H2O  (cytosol)

46313. MNXR164701_c
   7-(3-amino-5-hydroxyphenyl)-7-hydroxy-2,6-dimethyl-3,5-dioxoheptanoyl-[ansamycin PKS] + O2 + NADPH <-> 7-(3-amino-2,5-dihydroxyphenyl)-7-hydroxy-2,6-dimethyl-3,5-dioxoheptanoyl-[ansaycin PKS] + NADP(+) + H2O  (cytosol)

46314. MNXR164710_c
   3-amino-5-hydroxybenzoyl-[chaxamycin PKS] + malonyl-CoA + 2 (S)-methylmalonyl-CoA + NADPH <-> a tetraketide-[chaxamycin PKS] + 3 CO2 + NADP(+) + 3 CoA  (cytosol)

46315. MNXR164728_c
   a 3-amino-5-hydroxybenzoyl-[naphthomycin PKS] + malonyl-CoA + 2 (S)-methylmalonyl-CoA + NADPH <-> a tetraketide-[naphthomycin PKS] + 3 CO2 + NADP(+) + 3 CoA  (cytosol)

46316. MNXR164746_c
   3-amino-5-hydroxybenzoyl-[ansatrienin PKS] + 6 malonyl-CoA + 2 (S)-methylmalonyl-CoA + 9 NADPH <-> 8 CO2 + 9 NADP(+) + 8 CoA + nonaketide-[ansatrienin PKS] + 5 H2O  (cytosol)

46317. MNXR164751_c
   H(+) + 3-oxo-dotriacontanoyl-CoA + NADPH <-> NADP(+) + (3R)-3-hydroxydotriacontanoyl-CoA  (cytosol)

46318. MNXR164753_c
   H(+) + NADPH + trans-dotriaconta-2-enoyl-CoA <-> NADP(+) + dotriacontanoyl-CoA  (cytosol)

46319. MNXR164755_c
   H(+) + NADPH + 3-oxotetratriacontanoyl-CoA <-> NADP(+) + (3R)-3-hydroxytetratriacontanoyl-CoA  (cytosol)

46320. MNXR164757_c
   H(+) + NADPH + trans-tetratriaconta-2-enoyl-CoA <-> NADP(+) + tetratriacontanoyl-CoA  (cytosol)

46321. MNXR164759_c
   H(+) + NADPH + 3-oxohexatriacontanoyl-CoA <-> NADP(+) + (3R)-3-hydroxyhexatriacontanoyl-CoA  (cytosol)

46322. MNXR164761_c
   H(+) + NADPH + trans-hexatriaconta-2-enoyl-CoA <-> NADP(+) + hexatriacontanoyl-CoA  (cytosol)

46323. MNXR164810_c
   H(+) + NADPH + 31-norcycloartanone <-> NADP(+) + 31-norcycloartanol  (cytosol)

46324. MNXR164813_c
   H(+) + 4alpha-methyl-cholesta-8,14-dienol + NADPH <-> NADP(+) + 4alpha-methyl-5alpha-cholest-8-en-3beta-ol  (cytosol)

46325. MNXR164816_c
   H(+) + NADPH + 5alpha-cholest-7-en-3-one <-> NADP(+) + 5alpha-cholest-7-en-3beta-ol  (cytosol)

46326. MNXR164818_c
   H(+) + NADPH + 4alpha-methyl ergosta-8,14,25(27)-trienol <-> NADP(+) + 4alpha-methyl ergosta-8,25(27)-dienol  (cytosol)

46327. MNXR164824_c
   4 malonyl-CoA + 3 NADPH + (2E)-4-guanidino-2-methyl-but-2-enoyl-[CyrB PKS] <-> 4 CO2 + 3 NADP(+) + 4 CoA + (4E,6E,9S,10E)-12-guanidino-9-hydroxy-10-methyl-3-oxododeca-4,6,10-trienoyl-[CyrF PKS] + 2 H2O  (cytosol)

46328. MNXR164850_c
   a holo [PedF polyketide synthase] + CO2 + NADP(+) + pederin precursor <-> O2 + NADPH + a (3S)-3-hydroxy-4-[(4R,6S)-4-hydroxy-6-({2-[(2R,5R,6R)-2-hydroxy-5,6-dimethyl-4-methylideneoxan-2-yl]acetamido}methyl)-3,3-dimethyloxan-2-yl]butanoyl-[PedF polyketide synthase]  (cytosol)

46329. MNXR164865_c
   NADP(+) + a sphinganine <-> NADPH + a 3-dehydrosphinganine  (cytosol)

46330. MNXR164929_c
   H(+) + NADPH + tomatid-4-en-3-one <-> NADP(+) + tomatid-3-one  (cytosol)

46331. MNXR164930_c
   H(+) + NADPH + tomatid-4-en-3-one <-> NADP(+) + dehydrotomatidine  (cytosol)

46332. MNXR164932_c
   solasodine + NADP(+) <-> H(+) + NADPH + solasod-4-en-3-one  (cytosol)

46333. MNXR164933_c
   H(+) + NADPH + solasod-4-en-3-one <-> NADP(+) + solasod-3-one  (cytosol)

46334. MNXR164934_c
   NADP(+) + soladulcidine <-> NADPH + solasod-3-one  (cytosol)

46335. MNXR165008_c
   H(+) + NADPH + 7-oxolithocholate methyl ester <-> NADP(+) + ursodeoxycholate methyl ester  (cytosol)

46336. MNXR165071_c
   2 a siderophore-bound Fe(II) + NADP(+) <-> 2 a reduced cytochrome cL + NADPH  (cytosol)

46337. MNXR165072_c
   NADH + 2 a reduced cytochrome cL <-> 2 a siderophore + 2 Fe(2+) + NAD(+)  (cytosol)

46338. MNXR177744_c
   2 a siderophore + NADP(+) + 2 Fe(2+) <-> 2 Fe-siderophores + NADPH  (cytosol)

46339. MNXR165253_c
   3 H(+) + 2 Fe(III)-[N-(2,3-dihydroxybenzoyl)-L-serine] + NADPH <-> NADP(+) + 2 Fe(2+) + 2 N-(2,3-dihydroxybenzoyl)-L-serine  (cytosol)

46340. MNXR165200_c
   a (2E,4Z)-dienoyl-CoA + NADPH <-> NADP(+) + a 4-saturated (2E)-enoyl-CoA  (cytosol)

46341. MNXR165209_c
   hexyl butanoate + NADP(+) + H2O <-> H(+) + decan-4-one + O2 + NADPH  (cytosol)

46342. MNXR165210_c
   H(+) + 3-decanone + O2 + NADPH <-> NADP(+) + heptyl propanoate + H2O  (cytosol)

46343. MNXR165211_c
   H(+) + 3-decanone + O2 + NADPH <-> NADP(+) + ethyl octanoate + H2O  (cytosol)

46344. MNXR193978_c
   octanoyl-CoA + ethanol <-> ethyl octanoate + CoA  (cytosol)

46345. MNXR165212_c
   octyl acetate + NADP(+) + H2O <-> H(+) + O2 + NADPH + decan-2-one  (cytosol)

46346. MNXR165214_c
   H(+) + O2 + NADPH + phenylarsonous acid <-> NADP(+) + phenylarsonic acid + H2O  (cytosol)

46347. MNXR165215_c
   methylarsonate + NADP(+) + H2O <-> methylarsonous acid + O2 + NADPH  (cytosol)

46348. MNXR165217_c
   methylarsonous acid + O2 <-> formaldehyde + arsenous acid  (cytosol)

46349. MNXR132609_c
   Histone H3-[monomethyl]K4 + O2 + H2O <-> Histone H3-K4 + H2O2 + formaldehyde  (cytosol)

46350. MNXR132610_c
   Histone H3-[monomethyl]K4 + H2O2 + formaldehyde <-> Histone H3-[dimethyl]K4 + O2 + H2O  (cytosol)

46351. MNXR132611_c
   Histone H3-[monomethyl]K4-[monomethyl]K9 + O2 + H2O <-> Histone H3-K4-[monomethyl]K9 + H2O2 + formaldehyde  (cytosol)

46352. MNXR132612_c
   Histone H3-[monomethyl]K4-[acetyl]K9 + O2 + H2O <-> Histone H3-K4-[acetyl]K9 + H2O2 + formaldehyde  (cytosol)

46353. MNXR141739_c
   5,10-Dihydro-5-methylphenazine ethosulfate + formaldehyde <-> methanol + Phenazine ethosulfate  (cytosol)

46354. MNXR144411_c
   H(+) + N-acetyl-L-tryptophan + methanol <-> N-Acetyl-L-tryptophan methyl ester + H2O  (cytosol)

46355. MNXR146085_c
   Pimeloyl-[acyl-carrier protein] methyl ester + H2O <-> Pimeloyl-[acyl-carrier protein] + methanol  (cytosol)

46356. MNXR149355_c
   CO2 + methanol + 16-epivellosimine <-> Polyneuridine aldehyde + H2O  (cytosol)

46357. MNXR149357_c
   CO2 + methanol + 16-epivellosimine <-> Polyneuridine aldehyde + H2O  (cytosol)

46358. MNXR149367_c
   Geissoschizine <-> Polyneuridine aldehyde  (cytosol)

46359. MNXR187191_c
   a reduced unknown two electron carrier + Polyneuridine aldehyde <-> Geissoschizine + Acceptor  (cytosol)

46360. MNXR184600_c
   NADP(+) + Geissoschizine <-> NADPH  (cytosol)

46361. MNXR172767_c
   Reduced acceptor + (6Z,9Z,12Z)-octadecatrienoate + 2 O2 <-> Unknown + Acceptor + H2O  (cytosol)

46362. MNXR133739_c
   Unknown <-> trans-resveratrol + O2  (cytosol)

46363. MNXR141777_c
   Unknown <-> cis-resveratrol + O2  (cytosol)

46364. MNXR144321_c
   Unknown <-> Lichenin + H2O  (cytosol)

46365. MNXR172061_c
   Unknown <-> Peptidoglycan + H2O  (cytosol)

46366. MNXR172193_c
   Unknown + NADPH <-> NADP(+) + trans-3-hydroxy-L-proline  (cytosol)

46367. MNXR165336_c
   2 H(+) + O2 + NADPH + roxarsone (III) <-> NADP(+) + roxarsone + H2O  (cytosol)

46368. MNXR165365_c
   NADP(+) + a (3R)-3-hydroxyacyl-[acp domain within a fatty acid synthase] <-> NADPH + an ultra-long-chain di-unsaturated 3-oxo-fatty-acyl-[acp]  (cytosol)

46369. MNXR165368_c
   malonyl-CoA + an acyl-[acp domain within a fatty acid synthase] <-> CO2 + CoA + an ultra-long-chain di-unsaturated 3-oxo-fatty-acyl-[acp]  (cytosol)

46370. MNXR165367_c
   NADP(+) + an acyl-[acp domain within a fatty acid synthase] <-> NADPH + a trans-Delta2-meromycolyl-[acp]  (cytosol)

46371. MNXR163950_c
   NADH + a trans-Delta2-meromycolyl-[acp] <-> an acyl-[acp domain within a fatty acid synthase] + NAD(+)  (cytosol)